One subsystem of Path2Models BMID000000141387, a genome-scale metabolic model of Bifidobacterium longum subsp. longum (strain BBMN68): 16 reactions and 17 genes.
The model assigns no subsystems; reactions are grouped by the KEGG pathway of their KEGG reaction, so a group may be only a fragment of its pathway. Arrows are two-way because the pipeline did not curate directions.

reaction | equation | compartment | EC | gene rule | PMID
D-fructose-1,6-bisphosphate D-glyceraldehyde-3-phosphate-lyase (glycerone-phosphate-forming) | D-fructofuranose 1,6-bisphosphate(4-) ⇌ D-glyceraldehyde 3-phosphate + glycerone phosphate | intracellular | 4.1.2.13 | BBMN68_1277 | -
Sedoheptulose-7-phosphate:D-glyceraldehyde-3-phosphate glycolaldehyde transferase | sedoheptulose 7-phosphate(2-) + D-glyceraldehyde 3-phosphate ⇌ D-xylulose 5-phosphate(2-) + D-ribose 5-phosphate | intracellular | 2.2.1.1 | BBMN68_408 | -
ATP:D-ribose-5-phosphate diphosphotransferase | H(+) + AMP + 5-phosphoribosyl diphosphate ⇌ ATP + D-ribose 5-phosphate | intracellular | 2.7.6.1 | BBMN68_1158 or BBMN68_724 | -
ATP:D-ribose 5-phosphotransferase | H(+) + ADP + D-ribose 5-phosphate ⇌ ATP + beta-D-ribose | intracellular | 2.7.1.15 | BBMN68_1799 or BBMN68_1809 or BBMN68_322 | -
D-ribose-5-phosphate aldose-ketose-isomerase | D-ribulose 5-phosphate(2-) ⇌ D-ribose 5-phosphate | intracellular | 5.3.1.20, 5.3.1.6 | BBMN68_1657 | -
D-Ribose 1,5-phosphomutase | alpha-D-ribose 1-phosphate(2-) ⇌ D-ribose 5-phosphate | intracellular | 5.4.2.2, 5.4.2.7 | BBMN68_1663 | -
D-Ribulose-5-phosphate 3-epimerase | D-xylulose 5-phosphate(2-) ⇌ D-ribulose 5-phosphate(2-) | intracellular | 5.1.3.1 | BBMN68_466 | -
6-phospho-D-gluconate:NADP+ 2-oxidoreductase (decarboxylating) | CO(2) + D-ribulose 5-phosphate(2-) + NADPH ⇌ 6-phosphonatooxy-D-gluconate + NADP(+) | intracellular | 1.1.1.-, 1.1.1.44 | BBMN68_1188 | -
6-Phospho-D-glucono-1,5-lactone lactonohydrolase | H2O + 6-O-phosphono-D-glucono-1,5-lactone ⇌ H(+) + 6-phosphonatooxy-D-gluconate | intracellular | 3.1.1.31 | BBMN68_1187 | -
ATP:D-Gluconate 6-phosphotransferase | H(+) + 6-phosphonatooxy-D-gluconate + ADP ⇌ ATP + D-gluconate | intracellular | 2.7.1.12 | BBMN68_1351 | -
D-glucose-6-phosphate:NADP+ 1-oxidoreductase | H(+) + 6-O-phosphono-D-glucono-1,5-lactone + NADPH ⇌ NADP(+) + beta-D-glucose 6-phosphate(2-) | intracellular | 1.1.1.49 | BBMN68_1185 | -
alpha-D-Glucose 6-phosphate ketol-isomerase | alpha-D-glucose 6-phosphate(2-) ⇌ beta-D-glucose 6-phosphate(2-) | intracellular | 5.1.3.15, 5.3.1.9 | BBMN68_1041 or BBMN68_1208 | -
D-Fructose 6-phosphate:D-glyceraldehyde-3-phosphate glycolaldehyde transferase | D-xylulose 5-phosphate(2-) + D-erythrose 4-phosphate(2-) ⇌ D-glyceraldehyde 3-phosphate + beta-D-fructofuranose 6-phosphate(2-) | intracellular | 2.2.1.1 | BBMN68_408 | -
sedoheptulose-7-phosphate:D-glyceraldehyde-3-phosphate glyceronetransferase | D-erythrose 4-phosphate(2-) + beta-D-fructofuranose 6-phosphate(2-) ⇌ sedoheptulose 7-phosphate(2-) + D-glyceraldehyde 3-phosphate | intracellular | 2.2.1.2 | BBMN68_407 | -
alpha-D-Glucose 6-phosphate ketol-isomerase | beta-D-fructofuranose 6-phosphate(2-) ⇌ alpha-D-glucose 6-phosphate(2-) | intracellular | 5.3.1.9 | BBMN68_1041 | -
R02750 | H(+) + 2-deoxy-D-ribofuranose 5-phosphate(2-) + ADP ⇌ ATP + Deoxyribose | intracellular | 2.7.1.15 | BBMN68_1799 or BBMN68_1809 or BBMN68_322 | -

Genes: BBMN68_1277, BBMN68_1041, BBMN68_1208, BBMN68_1799, BBMN68_1809, BBMN68_322, BBMN68_1158, BBMN68_724, BBMN68_408, BBMN68_1657, BBMN68_466, BBMN68_1188, BBMN68_1187, BBMN68_1185, BBMN68_1351, BBMN68_407, BBMN68_1663

Subsystem: Pentose phosphate pathway